AGORA2 Escherichia coli KTE184: Aminosugar metabolism
Organism: Escherichia coli KTE184
17 reactions and 31 genes.

reaction | equation | compartment | EC | gene rule | PMID
ACNML: N-Acetylneuraminate lyase | N-acetylneuraminate => N-acetyl-D-mannosamine + Pyruvate | cytosol | 4.1.3.3 | (A13E_RS00225 or WP_000224721.1) or (A13E_RS00225 or WP_000224721.1) | -
AMANK: N-Acetyl-D-Mannosamine Kinase | N-acetyl-D-mannosamine + ATP => N-acetyl-D-mannosamine 6-phosphate(2-) + ADP + H+ | cytosol | 2.7.1.60 | WP_000209003.1 or A13E_RS00240 | -
AMANAPEr: N-acetylmannosamine 6-phosphate epimerase | N-acetyl-D-mannosamine 6-phosphate(2-) <=> N-acetyl-D-glucosamine 6-phosphate(2-) | cytosol | 5.1.3.9 | A13E_RS01605 or A13E_RS00235 or WP_000859647.1 | -
ACGAMPM: Phosphoacetylglucosamine Mutase | N-acetyl-D-glucosamine 6-phosphate(2-) <=> N-Acetyl-D-glucosamine 1-phosphate | cytosol | 5.4.2.3 | WP_000816471.1 or A13E_RS16925 or WP_000090579.1 | -
UAGDP: UDP-N-Acetylglucosamine Diphosphorylase | N-Acetyl-D-glucosamine 1-phosphate + H+ + UTP => Diphosphate + UDP-N-acetyl-alpha-D-glucosamine(2-) | cytosol | 2.7.7.23 | 1181730.3.647_5_4.peg | -
UAG2E: UDP-N-acetylglucosamine 2-epimerase | UDP-N-acetyl-alpha-D-glucosamine(2-) <=> UDP-N-acetyl-D-mannosamine | cytosol | 5.1.3.14 | A13E_RS19875 or WP_000866672.1 | -
UACMAMO: UDP-N-acetyl-D-mannosamine oxidoreductase | H2O + 2 NAD+ + UDP-N-acetyl-D-mannosamine => 3 H+ + 2 NADH + UDP-N-acetyl-D-mannosaminouronate | cytosol | 1.1.1.336 | WP_000006625.1 or A13E_RS19870 | -
UAG2EMA: UDP-N-acetyl-D-glucosamine 2-epimerase (Hydrolysis) | H2O + UDP-N-acetyl-alpha-D-glucosamine(2-) <=> N-acetyl-D-mannosamine + H+ + UDP | cytosol | 3.2.1.183, 5.1.3.14, 5.1.3.7 | A13E_RS19875 or WP_000866672.1 | -
UAG4E: UDP-N-Acetylglucosamine 4-Epimerase | UDP-N-acetyl-alpha-D-glucosamine(2-) <=> UDP-N-acetyl-D-galactosamine(2-) | cytosol | 5.1.3.7 | A13E_RS12985 or (WP_001265443.1 or A13E_RS12985) | -
UAGAAT: UDP-N-acetylglucosamine acyltransferase | (R)-3-Hydroxytetradecanoyl-[acyl-carrier protein] + UDP-N-acetyl-alpha-D-glucosamine(2-) <=> acyl carrier protein + UDP-3-O-(3-hydroxytetradecanoyl)-N-acetylglucosamine | cytosol | 2.3.1.129 | A13E_RS15975 or WP_000565966.1 | -
UAGCVT_r: UDP-N-acetylglucosamine 1-carboxyvinyltransferase (EC 2.5.1.7) | Phosphoenolpyruvate + UDP-N-acetyl-alpha-D-glucosamine(2-) <=> phosphate + UDP-N-acetyl-3-O-(1-carboxyvinyl)-D-glucosamine | cytosol | 2.5.1.7 | A13E_RS00375 or WP_000357259.1 | -
AGDC: N-Acetylglucosamine-6-Phosphate Deacetylase | N-acetyl-D-glucosamine 6-phosphate(2-) + H2O => Acetate + D-Glucosamine 6-phosphate | cytosol | 3.5.1.25 | WP_000271153.1 or A13E_RS13355 or WP_001326138.1 | -
G6PDA: Glucosamine-6-Phosphate Deaminase | D-Glucosamine 6-phosphate + H2O => D-Fructose 6-phosphate + Ammonium | cytosol | 3.5.99.6 | WP_001237072.1 or A13E_RS13350 or WP_000766901.1 | -
GF6PTA: Glutamine-Fructose-6-Phosphate Transaminase | D-Fructose 6-phosphate + L-glutamine => D-Glucosamine 6-phosphate + L-glutamate | cytosol | 2.6.1.16 | 1181730.3.646.peg | -
AHEXASE3: Hexosaminidase | N,N-diacetylchitobiose + H2O <=> 2 N-acetyl-D-glucosamine | cytosol | 3.2.1.52 | WP_000529331.1 | -
G4E: UDPglucosamine 4-epimerase | UDP-glucosamine <=> UDP-galactosamine | cytosol | - | A13E_RS12985 or WP_001265443.1 | -
HEX10: Hexokinase (D-Glucosamine:ATP) | ATP + D-Glucosamine => ADP + D-Glucosamine 6-phosphate + H+ | cytosol | 2.7.1.1, 2.7.1.8 | WP_001593515.1 or A13E_RS05780 | -